One subsystem of SRR9205866.asm1 (Gibbons-Lab/2021_microbiome_course_data), a genome-scale metabolic model of an organism or community that the file does not name: 40 reactions and 22 genes.
The model file names no subsystems; reactions are grouped by the subsystem or pathway that their identifiers have in BiGG, VMH, KEGG or MetaCyc, so a group may be only a fragment of its pathway.

1. Acetylglutamate kinase, EC 2.7.2.8
   N-Acetyl-L-glutamate + ATP => N-Acetyl-L-glutamyl 5-phosphate + ADP  (cytosol)
   Genes: k141_79_138

2. N-acetyl-g-glutamyl-phosphate reductase, EC 1.2.1.38
   N-Acetyl-L-glutamate 5-semialdehyde + NADP+ + Phosphate <=> N-Acetyl-L-glutamyl 5-phosphate + H+ + NADPH  (cytosol)
   Genes: k141_94_165

3. Acetylornithine transaminase, EC 2.6.1.11
   N2-Acetyl-L-ornithine + 2-Oxoglutarate <=> N-Acetyl-L-glutamate 5-semialdehyde + L-Glutamate  (cytosol)
   Genes: k141_66_10 or k141_94_166

4. Glutamate 5-kinase, EC 2.7.2.11
   ATP + L-Glutamate => ADP + L-Glutamate 5-phosphate  (cytosol)
   Genes: k141_65_10 or k141_65_9

5. Glutamate-5-semialdehyde dehydrogenase, EC 1.2.1.41
   L-Glutamate 5-phosphate + H+ + NADPH => L-Glutamate 5-semialdehyde + NADP+ + Phosphate  (cytosol)
   Genes: k141_65_10

6. L-glutamate 5-semialdehyde dehydratase (spontaneous)
   L-Glutamate 5-semialdehyde => 1-Pyrroline-5-carboxylate + H2O + H+  (cytosol)
   Genes: none (spontaneous)

7. 1-pyrroline-5-carboxylate dehydrogenase, EC 1.2.1.88, 1.5.1.12
   1-Pyrroline-5-carboxylate + 2 H2O + NAD+ => L-Glutamate + H+ + NADH  (cytosol)
   Genes: k141_68_41

8. Ornithine transaminase, EC 2.6.1.13
   2-Oxoglutarate + Ornithine <=> L-Glutamate 5-semialdehyde + L-Glutamate  (cytosol)
   Genes: k141_66_10 or k141_94_166

9. Pyrroline-5-carboxylate reductase, EC 1.5.1.2
   1-Pyrroline-5-carboxylate + 2 H+ + NADPH => NADP+ + L-Proline  (cytosol)
   Genes: k141_94_167

10. Proline dehydrogenase, EC 1.5.-.-, 1.5.99.8
   FAD + L-Proline => 1-Pyrroline-5-carboxylate + FADH2 + H+  (cytosol)
   Genes: k141_68_41

11. Pyrroline-5-carboxylate reductase(nadh), EC 1.5.1.2, 1.5.99.8
   1-Pyrroline-5-carboxylate + 2 H+ + NADH => NAD+ + L-Proline  (cytosol)
   Genes: k141_94_167

12. Proline dehydrogenase (q8)
   L-Proline + Ubiquinone-8 => 1-Pyrroline-5-carboxylate + H+ + Ubiquinol-8  (cytosol)
   Genes: k141_68_41

13. Glutamate 5 semialdehyde dehydrogenase, EC 1.2.1.41
   L-Glutamate 5-phosphate + H+ + NADH => L-Glutamate 5-semialdehyde + NAD+ + Phosphate  (cytosol)
   Genes: k141_65_10

14. Adenosylmethionine decarboxylase, EC 4.1.1.50
   S-Adenosyl-L-methionine + H+ => S-Adenosylmethioninamine + CO2  (cytosol)

15. Spermidine synthase, EC 2.5.1.16
   S-Adenosylmethioninamine + Putrescine => 5-Methylthioadenosine + H+ + Spermidine  (cytosol)

16. Methylthioadenosine nucleosidase, EC 3.2.2.16, 3.2.2.9
   5-Methylthioadenosine + H2O => 5-Methylthio-D-ribose + Adenine  (cytosol)
   Genes: k141_69_149

17. 5-methylthioribose kinase, EC 2.7.1.100
   5-Methylthio-D-ribose + ATP => 5-Methylthio-5-deoxy-D-ribose 1-phosphate + ADP + H+  (cytosol)

18. 5-methylthioribose-1-phosphate isomerase, EC 5.3.1.23
   5-Methylthio-5-deoxy-D-ribose 1-phosphate <=> 5-Methylthio-5-deoxy-D-ribulose 1-phosphate  (cytosol)

19. 5-Methylthio-5-deoxy-D-ribulose 1-phosphate dehydratase, EC 4.2.1.109
   5-Methylthio-5-deoxy-D-ribulose 1-phosphate => 2,3-diketo-5-methylthio-1-phosphopentane + H2O  (cytosol)

20. Aminopeptidase (pro-gly)
   H2O + L-Prolinylglycine => Glycine + L-Proline  (cytosol)
   Genes: k141_59_227

21. Arginine decarboxylase, EC 4.1.1.19
   L-Arginine + H+ => Agmatine + CO2  (periplasm)
   Genes: k141_79_139

22. Carbamoyl-phosphate synthase (glutamine-hydrolysing), EC 6.3.5.5
   2 ATP + L-Glutamine + H2O + Bicarbonate => 2 ADP + Carbamoyl phosphate + L-Glutamate + 2 H+ + Phosphate  (cytosol)
   Genes: k141_28_179 or k141_28_180 or k141_32_26 or (k141_28_179 and k141_28_180) or (k141_28_180 and k141_32_26)

23. Ornithine carbamoyltransferase, EC 2.1.3.3
   Carbamoyl phosphate + Ornithine <=> L-Citrulline + H+ + Phosphate  (cytosol)
   Genes: k141_65_11

24. Argininosuccinate synthase, EC 6.3.4.5
   L-Aspartate + ATP + L-Citrulline => AMP + N(omega)-(L-Arginino)succinate + H+ + Diphosphate  (cytosol)
   Genes: k141_69_111 or k141_94_164

25. Argininosuccinate lyase, EC 4.3.2.1
   N(omega)-(L-Arginino)succinate <=> L-Arginine + Fumarate  (cytosol)
   Genes: k141_69_111

26. Arginine decarboxylase, EC 4.1.1.19
   L-Arginine + H+ => Agmatine + CO2  (cytosol)
   Genes: k141_79_139

27. L Arginine pyruvate transaminase, EC 2.6.1.84
   L-Arginine + Pyruvate <=> 2-Oxoarginine + L-Alanine  (cytosol)
   Genes: k141_44_30

28. Putrescine Transaminase, EC 2.6.1.29, 2.6.1.82
   2-Oxoglutarate + Putrescine => 4-Aminobutanal + L-Glutamate  (cytosol)
   Genes: k141_106_112

29. Aminobutyraldehyde dehydrogenase, EC 1.2.1.-, 1.2.1.19, 1.2.1.3
   4-Aminobutanal + H2O + NAD+ => 4-Aminobutanoate + 2 H+ + NADH  (cytosol)
   Genes: k141_59_71

30. 4-aminobutyrate transaminase, EC 2.6.1.19
   4-Aminobutanoate + 2-Oxoglutarate => L-Glutamate + Succinic semialdehyde  (cytosol)
   Genes: k141_106_112 or k141_66_10

31. Succinate-semialdehyde dehydrogenase (NAD), EC 1.2.1.16, 1.2.1.24
   H2O + NAD+ + Succinic semialdehyde => 2 H+ + NADH + Succinate  (cytosol)
   Genes: k141_59_71

32. Succinate-semialdehyde dehydrogenase (NADP), EC 1.2.1.16, 1.2.1.79
   H2O + NADP+ + Succinic semialdehyde => 2 H+ + NADPH + Succinate  (cytosol)
   Genes: k141_59_71 or k141_68_41

33. L erythro 4 Hydroxyglutamate2 oxoglutarate aminotransferase, EC 2.6.1.23
   2-Oxoglutarate + L erythro 4 Hydroxyglutamate => 4 Hydroxy 2 oxoglutarate + L-Glutamate  (cytosol)
   Genes: k141_28_43 or k141_44_30 or k141_75_65

34. L hydroxyproline reductase  NAD, EC 1.5.1.12, 1.5.1.2
   L 1 Pyrroline 3 hydroxy 5 carboxylate + 2 H+ + NADH => Trans 4 Hydroxy L proline + NAD+  (cytosol)
   Genes: k141_94_167

35. L hydroxyproline reductase  NADP, EC 1.5.1.12, 1.5.1.2
   L 1 Pyrroline 3 hydroxy 5 carboxylate + 2 H+ + NADPH <=> Trans 4 Hydroxy L proline + NADP+  (cytosol)
   Genes: k141_94_167

36. Trans-4-Hydroxy-L-proline:NAD+ 5-oxidoreductase Arginine and proline metabolism EC:1.5.1.2, EC 1.5.1.12
   Trans 4 Hydroxy L proline + NAD+ <=> L 1 Pyrroline 3 hydroxy 5 carboxylate + 2 H+ + NADH  (cytosol)
   Genes: k141_68_41 or k141_94_167

37. L-1-pyrroline-3-hydroxy-5-carboxylate dehydrogenase, EC 1.2.1.88, 1.5.1.12
   L 1 Pyrroline 3 hydroxy 5 carboxylate + 2 H2O + NAD+ => L erythro 4 Hydroxyglutamate + H+ + NADH  (cytosol)
   Genes: k141_68_41

38. PY5CCR
   L 1 Pyrroline 3 hydroxy 5 carboxylate + NADH + 2 H+ => Trans 4 Hydroxy L proline + NAD+  (cytosol)
   Genes: k141_94_167

39. PY5CCR2
   L 1 Pyrroline 3 hydroxy 5 carboxylate + NADPH + 2 H+ => Trans 4 Hydroxy L proline + NADP+  (cytosol)
   Genes: k141_94_167

40. PY5CDHE
   L 1 Pyrroline 3 hydroxy 5 carboxylate + 2 H2O + NADP+ => L erythro 4 Hydroxyglutamate + H+ + NADPH  (cytosol)
   Genes: k141_68_41

Subsystem: Arginine and proline metabolism